One subsystem of iCBI665 (TrinhLab/ctherm-gem), a genome-scale metabolic model of an organism or community that the file does not name: 4 reactions and 5 genes.
The model file names no subsystems; reactions are grouped by the subsystem or pathway that their identifiers have in BiGG, VMH, KEGG or MetaCyc, so a group may be only a fragment of its pathway.

reaction | equation | compartment | EC | gene rule | PMID
2 Phospho 4 cytidine 5 diphospho 2 C methyl D erythritol CMP lyase cyclizing | 2 phospho 4 cytidine5 diphospho 2 C methyl D erythritol => 2 C methyl D erythritol2 4 cyclodiphosphate + CMP | cytosol_0 | 4.6.1.12 | CLO1313_RS02520_CDS_1 or CLO1313_RS02540_CDS_1 | -
1 Deoxy D xylulose 5 phosphate isomeroreductase | 1 deoxy D xylulose5 phosphate + H plus + NADPH => 2 C methyl D erythritol4 phosphate + NADP | cytosol_0 | 1.1.1.267 | CLO1313_RS06185_CDS_1 | -
CTP 2 C Methyl D erythritol 4 phosphate cytidylyltransferase | 2 C methyl D erythritol4 phosphate + CTP => 4 cytidine5 diphospho 2 C methyl D erythritol + PPi | cytosol_0 | 2.7.7.60 | CLO1313_RS02495_CDS_1 | -
dimethyallyl diphosphate NADP plus oxidoreductase | 1 Hydroxy 2 methyl 2 butenyl 4 diphosphate + H plus + NADPH => DMAPP + H2O + NADP | cytosol_0 | 1.17.1.2 | CLO1313_RS15600_CDS_1 | -

Genes: CLO1313_RS02495_CDS_1, CLO1313_RS02520_CDS_1, CLO1313_RS02540_CDS_1, CLO1313_RS06185_CDS_1, CLO1313_RS15600_CDS_1

Subsystem: Biosynthesis of steroids